One subsystem of Path2Models BMID000000142731, a genome-scale metabolic model of Helicobacter pylori (strain India7): 2 reactions and 2 genes.
The model assigns no subsystems; reactions are grouped by the KEGG pathway of their KEGG reaction, so a group may be only a fragment of its pathway. Arrows are two-way because the pipeline did not curate directions.

reaction | equation | compartment | EC | gene rule | PMID
O3-acetyl-L-serine:hydrogen-sulfide 2-amino-2-carboxyethyltransferase | acetate + L-cysteine zwitterion ⇌ O-acetyl-L-serine zwitterion + hydrogen sulfide | intracellular | 2.5.1.47, 2.5.1.49, 2.5.1.65, 4.2.99.8 | HPIN_00520 | -
acetyl-CoA:L-serine O-acetyltransferase | CoA + O-acetyl-L-serine zwitterion ⇌ acetyl-CoA(4-) + L-serine | intracellular | 2.3.1.30 | HPIN_06380 | -

Subsystem: Sulfur metabolism